Oxidative Phosphorylation in an organism or community that the file does not name
Subsystem of draft (petemeng/metagenomics-best-practices), a genome-scale metabolic model of an organism or community that the file does not name. It holds 45 reactions and 71 genes.
The model file names no subsystems; reactions are grouped by the subsystem or pathway that their identifiers have in BiGG, VMH, KEGG or MetaCyc, so a group may be only a fragment of its pathway.

reaction | equation | compartment | EC | gene rule | PMID
ATPS4rpp: ATP synthase (four protons for one ATP) (periplasm) | ADP [cytosol] + 4 H+ [periplasm] + Phosphate [cytosol] <-> ATP [cytosol] + H2O [cytosol] + 3 H+ [cytosol] | several | 3.6.3.14 | (SGB_006__k141_19014_10 and SGB_006__k141_19014_3 and SGB_006__k141_19014_5 and SGB_006__k141_19014_8 and SGB_006__k141_19014_9) or (SGB_006__k141_19014_2 and SGB_006__k141_19014_3 and SGB_006__k141_19014_4 and SGB_006__k141_19014_5 and SGB_006__k141_19014_6 and SGB_006__k141_19014_7 and SGB_006__k141_19014_9) | -
CYTBD: Cytochrome oxidase bd (ubiquinol-8: 2 protons) | 2 H+ [cytosol] + 0.5 O2 [cytosol] + Ubiquinol-8 [cytosol] -> H2O [cytosol] + 2 H+ [extracellular space] + Ubiquinone-8 [cytosol] | several | - | SGB_006__k141_33139_5 | -
CYTBDpp: Cytochrome oxidase bd (ubiquinol-8: 2 protons) (periplasm) | 2 H+ [cytosol] + 0.5 O2 [cytosol] + Ubiquinol-8 [cytosol] -> H2O [cytosol] + 2 H+ [periplasm] + Ubiquinone-8 [cytosol] | several | - | SGB_006__k141_6732_1 or (SGB_006__k141_33139_5 and SGB_006__k141_33139_6) or (SGB_006__k141_33139_5 and SGB_006__k141_33139_6 and SGB_006__k141_33139_7) | -
CYTBO3_4pp: Cytochrome oxidase bo3 (ubiquinol-8: 4 protons) (periplasm) | 4 H+ [cytosol] + 0.5 O2 [cytosol] + Ubiquinol-8 [cytosol] -> H2O [cytosol] + 4 H+ [periplasm] + Ubiquinone-8 [cytosol] | several | - | (SGB_006__k141_18496_2 and SGB_006__k141_29065_1 and SGB_006__k141_29065_2) or (SGB_006__k141_18496_2 and SGB_006__k141_29065_1 and SGB_006__k141_29065_2 and SGB_006__k141_29065_3) | -
FDH4pp: Formate dehydrogenase (quinone-8) (periplasm) | Formate [periplasm] + 2 H+ [cytosol] + Ubiquinone-8 [cytosol] -> CO2 [periplasm] + H+ [periplasm] + Ubiquinol-8 [cytosol] | several | - | (SGB_006__k141_10889_6 and SGB_006__k141_32671_5) or (SGB_006__k141_12104_5 and SGB_006__k141_32671_4 and SGB_006__k141_32671_5) or (SGB_006__k141_32671_4 and SGB_006__k141_32671_5 and SGB_006__k141_32671_6) | -
FDH4pp_1: Formate dehydrogenase (quinone-8) (periplasm) | Formate [periplasm] + 2 H+ [cytosol] + Ubiquinone-8 [cytosol] -> CO2 [cytosol] + H+ [periplasm] + Ubiquinol-8 [cytosol] | several | 1.2.2.1 | (SGB_006__k141_12104_5 and SGB_006__k141_32671_4 and SGB_006__k141_32671_5) or (SGB_006__k141_32671_4 and SGB_006__k141_32671_5 and SGB_006__k141_32671_6) | -
G3PD5: Glycerol-3-phosphate dehydrogenase (ubiquinone-8) | Glycerol 3-phosphate + Ubiquinone-8 -> Dihydroxyacetone phosphate + Ubiquinol-8 | cytosol | - | SGB_006__k141_19500_11 | -
GLCDpp: Glucose dehydrogenase (ubiquinone-8 as acceptor) (periplasm) | D-Glucose [periplasm] + H2O [periplasm] + Ubiquinone-8 [cytosol] -> D-Gluconate [periplasm] + H+ [periplasm] + Ubiquinol-8 [cytosol] | several | - | SGB_006__k141_15775_2 | -
LDH_D2: D-lactate dehydrogenase | D-Lactate + Ubiquinone-8 -> Pyruvate + Ubiquinol-8 | cytosol | - | SGB_006__k141_8328_2 | -
POX: Pyruvate oxidase | H2O + Pyruvate + Ubiquinone-8 -> Acetate + CO2 + Ubiquinol-8 | cytosol | - | SGB_006__k141_44908_4 | -
L_LACD2: L-Lactate dehydrogenase (ubiquinone) | L-Lactate + Ubiquinone-8 -> Pyruvate + Ubiquinol-8 | cytosol | 1.1.2.3 | SGB_006__k141_8328_3 and SGB_006__k141_8328_4 | -
NADH5: NADH dehydrogenase (ubiquinone-8 ) | H+ + NADH + Ubiquinone-8 -> NAD+ + Ubiquinol-8 | cytosol | - | SGB_006__k141_734_4 | -
NADPHQR2: NADPH Quinone Reductase (Ubiquinone-8) | H+ + NADPH + Ubiquinone-8 -> NADP+ + Ubiquinol-8 | cytosol | - | SGB_006__k141_49845_4 | -
NADTRHD: NAD transhydrogenase | NAD+ + NADPH -> NADH + NADP+ | cytosol | 1.6.1.1, 1.6.1.2, 1.6.1.3 | SGB_006__k141_29280_3 and SGB_006__k141_29280_4 | -
NTRIR2x: Nitrite Reductase (NADH) | 5 H+ + 3 NADH + Nitrite -> 2 H2O + 3 NAD+ + Ammonium | cytosol | 1.7.1.15, 1.7.1.4 | SGB_006__k141_42716_1 | -
PPK: Polyphosphate kinase | ATP + Phosphate -> ADP + Diphosphate | cytosol | - | SGB_006__k141_26578_4 | -
PPK2: Polyphosphate kinase | ATP + Diphosphate -> ADP + Inorganic triphosphate | cytosol | - | SGB_006__k141_26578_4 | -
SUCD4: Succinate dehyrdogenase | FADH2 + Ubiquinone-8 -> FAD + Ubiquinol-8 | cytosol | - | SGB_006__k141_11968_3 and SGB_006__k141_11968_4 and SGB_006__k141_50050_4 | -
SUCDi: Succinate dehydrogenase (irreversible) | Ubiquinone-8 + Succinate -> Fumarate + Ubiquinol-8 | cytosol | - | (SGB_006__k141_8502_5 and SGB_006__k141_8502_6 and SGB_006__k141_8502_7) or (SGB_006__k141_8502_4 and SGB_006__k141_8502_5 and SGB_006__k141_8502_6 and SGB_006__k141_8502_7) | -
TETDHpp3: Tetrathionate Dehydrogenase ubiquinone 8  periplasm | Ubiquinol-8 [cytosol] + Tetrathionate [periplasm] -> 2 H+ [periplasm] + Ubiquinone-8 [cytosol] + 2 Thiosulfate [periplasm] | several | - | SGB_006__k141_4154_1 and SGB_006__k141_4154_2 and SGB_006__k141_43717_1 | -
TSULDHpp1: Thiosulfate Dehydrogenase menaquinone 8  periplasm | 2 H+ [periplasm] + Menaquinol 8 [cytosol] + Thiosulfate [periplasm] -> Hydrogen sulfide [periplasm] + 2 H+ [cytosol] + Menaquinone 8 [cytosol] + Sulfite [periplasm] | several | - | SGB_006__k141_31396_5 and SGB_006__k141_31396_6 | -
FDH5pp: Formate Dehydrogenase (menaquinone-8) (periplasm) | Formate [periplasm] + 2 H+ [cytosol] + Menaquinone 8 [cytosol] -> CO2 [periplasm] + H+ [periplasm] + Menaquinol 8 [cytosol] | several | - | (SGB_006__k141_10889_6 and SGB_006__k141_32671_5) or (SGB_006__k141_12104_5 and SGB_006__k141_32671_4 and SGB_006__k141_32671_5) or (SGB_006__k141_32671_4 and SGB_006__k141_32671_5 and SGB_006__k141_32671_6) | -
CYTBD2pp: Cytochrome oxidase bd (menaquinol-8: 2 protons) (periplasm) | 2 H+ [cytosol] + Menaquinol 8 [cytosol] + 0.5 O2 [cytosol] -> H2O [cytosol] + 2 H+ [periplasm] + Menaquinone 8 [cytosol] | several | - | SGB_006__k141_33139_5 and SGB_006__k141_33139_6 | -
FDH5pp_1: Formate Dehydrogenase (menaquinone-8) (periplasm) | Formate [periplasm] + 2 H+ [cytosol] + Menaquinone 8 [cytosol] -> CO2 [cytosol] + H+ [periplasm] + Menaquinol 8 [cytosol] | several | 1.2.2.1 | (SGB_006__k141_12104_5 and SGB_006__k141_32671_4 and SGB_006__k141_32671_5) or (SGB_006__k141_32671_4 and SGB_006__k141_32671_5 and SGB_006__k141_32671_6) | -
DMSOR1pp: Dimethyl sulfoxide reductase (Menaquinol 8) (periplasm) | Dimethyl sulfoxide [periplasm] + Menaquinol 8 [cytosol] -> Dimethyl sulfide [periplasm] + H2O [periplasm] + Menaquinone 8 [cytosol] | several | - | SGB_006__k141_12104_4 or SGB_006__k141_18834_2 or SGB_006__k141_25549_4 | -
G3PD6: Glycerol-3-phosphate dehydrogenase (menaquinone-8) | Glycerol 3-phosphate + Menaquinone 8 -> Dihydroxyacetone phosphate + Menaquinol 8 | cytosol | - | SGB_006__k141_19500_11 | -
QMO3: Quinol monooxygenase (menaquinol 8) | Menaquinol 8 + 2 O2 -> 2 H+ + Menaquinone 8 + 2 Superoxide anion | cytosol | - | - | -
L_LACD3: L-Lactate dehydrogenase (menaquinone) | L-Lactate + Menaquinone 8 -> Menaquinol 8 + Pyruvate | cytosol | 1.1.2.3 | SGB_006__k141_8328_3 and SGB_006__k141_8328_4 | -
TETDHpp1: Tetrathionate Dehydrogenase menaquinone 8  periplasm | Menaquinol 8 [cytosol] + Tetrathionate [periplasm] -> 2 H+ [periplasm] + Menaquinone 8 [cytosol] + 2 Thiosulfate [periplasm] | several | - | SGB_006__k141_4154_1 and SGB_006__k141_4154_2 and SGB_006__k141_43717_1 | -
NADH10: NADH dehydrogenase (menaquinone-8 & 0 protons) | H+ + Menaquinone 8 + NADH -> Menaquinol 8 + NAD+ | cytosol | - | SGB_006__k141_734_4 | -
TMAOR1pp: Trimethylamine N-oxide reductase (menaquinol 8) (periplasm) | H+ [periplasm] + Menaquinol 8 [cytosol] + Trimethylamine N-oxide [periplasm] -> H2O [periplasm] + Menaquinone 8 [cytosol] + Trimethylamine [periplasm] | several | - | SGB_006__k141_25549_4 or (SGB_006__k141_47671_2 and SGB_006__k141_47671_3) | -
NADPHQR3: NADPH Quinone Reductase (Menaquinone-8) | H+ + Menaquinone 8 + NADPH -> Menaquinol 8 + NADP+ | cytosol | - | SGB_006__k141_36633_1 | -
TTONR1pp: Trithionate Reductase | Menaquinol 8 [cytosol] + Trithionate [periplasm] -> 4 H+ [cytosol] + Menaquinone 8 [cytosol] + Sulfite [periplasm] + Thiosulfate [periplasm] | several | - | SGB_006__k141_4154_1 and SGB_006__k141_4154_2 and SGB_006__k141_43717_1 | -
TSULDHpp2: Thiosulfate Dehydrogenase Demethylmenaquinol 8  periplasm | 2-Demethylmenaquinol 8 [cytosol] + 2 H+ [periplasm] + Thiosulfate [periplasm] -> 2-Demethylmenaquinone 8 [cytosol] + Hydrogen sulfide [periplasm] + 2 H+ [cytosol] + Sulfite [periplasm] | several | - | SGB_006__k141_31396_5 and SGB_006__k141_31396_6 | -
NADH9: NADH dehydrogenase (demethylmenaquinone-8 & 0 protons) | 2-Demethylmenaquinone 8 + H+ + NADH -> 2-Demethylmenaquinol 8 + NAD+ | cytosol | - | SGB_006__k141_734_4 | -
DMSOR2pp: Dimethyl sulfoxide reductase (Demethylmenaquinol 8) (periplasm) | 2-Demethylmenaquinol 8 [cytosol] + Dimethyl sulfoxide [periplasm] -> 2-Demethylmenaquinone 8 [cytosol] + Dimethyl sulfide [periplasm] + H2O [periplasm] | several | - | SGB_006__k141_12104_4 or SGB_006__k141_18834_2 or SGB_006__k141_25549_4 | -
TETDHpp2: Tetrathionate Dehydrogenase Demethylmenaquinol 8 periplasm | 2-Demethylmenaquinol 8 [cytosol] + Tetrathionate [periplasm] -> 2-Demethylmenaquinone 8 [cytosol] + 2 H+ [periplasm] + 2 Thiosulfate [periplasm] | several | - | SGB_006__k141_4154_1 and SGB_006__k141_4154_2 and SGB_006__k141_43717_1 | -
TSULDHpp3: Thiosulfate Dehydrogenase ubiquinone 8  periplasm | 2 H+ [periplasm] + Ubiquinol-8 [cytosol] + Thiosulfate [periplasm] -> Hydrogen sulfide [periplasm] + 2 H+ [cytosol] + Ubiquinone-8 [cytosol] + Sulfite [periplasm] | several | - | SGB_006__k141_31396_5 and SGB_006__k141_31396_6 | -
TMAOR2pp: Trimethylamine N-oxide reductase (demethylmenaquinol 8) (periplasm) | 2-Demethylmenaquinol 8 [cytosol] + H+ [periplasm] + Trimethylamine N-oxide [periplasm] -> 2-Demethylmenaquinone 8 [cytosol] + H2O [periplasm] + Trimethylamine [periplasm] | several | - | SGB_006__k141_25549_4 or (SGB_006__k141_47671_2 and SGB_006__k141_47671_3) | -
THD2pp: NAD(P) transhydrogenase (periplasm) | 2 H+ [periplasm] + NADH [cytosol] + NADP+ [cytosol] -> 2 H+ [cytosol] + NAD+ [cytosol] + NADPH [cytosol] | several | 1.6.1.1 | SGB_006__k141_29280_3 and SGB_006__k141_29280_4 | -
TRDR: Thioredoxin reductase (NADPH) | H+ + NADPH + Oxidized thioredoxin -> NADP+ + Reduced thioredoxin | cytosol | 1.6.4.5, 1.8.1.9 | SGB_006__k141_29065_5 or SGB_006__k141_38173_2 or SGB_006__k141_40216_4 or SGB_006__k141_42508_2 or SGB_006__k141_49266_2 or SGB_006__k141_9948_6 or (SGB_006__k141_44956_2 and SGB_006__k141_49845_7) or (SGB_006__k141_44956_2 and SGB_006__k141_9948_6) | -
TTONR2pp: Trithionate Reductase | Ubiquinol-8 [cytosol] + Trithionate [extracellular space] -> 4 H+ [cytosol] + Ubiquinone-8 [cytosol] + Sulfite [extracellular space] + Thiosulfate [extracellular space] | several | - | SGB_006__k141_4154_1 and SGB_006__k141_4154_2 and SGB_006__k141_43717_1 | -
CYO1_KT: Ubiquinol   cytochrome c reductase | 2 Ferricytochrome c C42H52FeN8O6S2 [cytosol] + 2 H+ [cytosol] + Ubiquinol-8 [cytosol] -> 2 Ferrocytochrome c C42H53FeN8O6S2 [cytosol] + 2 H+ [periplasm] + Ubiquinone-8 [cytosol] | several | - | SGB_006__k141_16571_2 and SGB_006__k141_7426_4 and SGB_006__k141_7426_5 | -
CYTCAA3pp: Cytochrome c oxidase aa3  2 protons1 electron    periplasm | 2 Ferrocytochrome c C42H53FeN8O6S2 [cytosol] + 2 H+ [cytosol] + 0.5 O2 [cytosol] -> 2 Ferricytochrome c C42H52FeN8O6S2 [cytosol] + H2O [cytosol] + 2 H+ [periplasm] | several | - | SGB_006__k141_19924_3 and SGB_006__k141_19924_4 and SGB_006__k141_19924_5 and SGB_006__k141_19924_6 | -
CYTCBB3pp: Cytochrome c oxidase bb3  05 protons1 electron    periplasm | 2 Ferrocytochrome c C42H53FeN8O6S2 [cytosol] + H+ [cytosol] + 0.5 O2 [cytosol] -> 2 Ferricytochrome c C42H52FeN8O6S2 [cytosol] + H2O [cytosol] + H+ [periplasm] | several | - | (SGB_006__k141_14625_3 and SGB_006__k141_14625_5 and SGB_006__k141_14625_6) or (SGB_006__k141_14625_3 and SGB_006__k141_14625_4 and SGB_006__k141_14625_5 and SGB_006__k141_14625_6) | -

Genes: SGB_006__k141_19014_10, SGB_006__k141_19014_3, SGB_006__k141_19014_5, SGB_006__k141_19014_8, SGB_006__k141_19014_9, SGB_006__k141_19014_2, SGB_006__k141_19014_4, SGB_006__k141_19014_6, SGB_006__k141_19014_7, SGB_006__k141_16571_2, SGB_006__k141_7426_4, SGB_006__k141_7426_5, SGB_006__k141_33139_5, SGB_006__k141_33139_6, SGB_006__k141_6732_1, SGB_006__k141_33139_7, SGB_006__k141_18496_2, SGB_006__k141_29065_1, SGB_006__k141_29065_2, SGB_006__k141_29065_3, SGB_006__k141_19924_3, SGB_006__k141_19924_4, SGB_006__k141_19924_5, SGB_006__k141_19924_6, SGB_006__k141_14625_3, SGB_006__k141_14625_5, SGB_006__k141_14625_6, SGB_006__k141_14625_4, SGB_006__k141_12104_4, SGB_006__k141_18834_2, SGB_006__k141_25549_4, SGB_006__k141_10889_6, SGB_006__k141_32671_5, SGB_006__k141_12104_5, SGB_006__k141_32671_4, SGB_006__k141_32671_6, SGB_006__k141_19500_11, SGB_006__k141_15775_2, SGB_006__k141_8328_2, SGB_006__k141_8328_3, SGB_006__k141_8328_4, SGB_006__k141_734_4, SGB_006__k141_49845_4, SGB_006__k141_36633_1, SGB_006__k141_29280_3, SGB_006__k141_29280_4, SGB_006__k141_42716_1, SGB_006__k141_44908_4, SGB_006__k141_26578_4, SGB_006__k141_11968_3, SGB_006__k141_11968_4, SGB_006__k141_50050_4, SGB_006__k141_8502_5, SGB_006__k141_8502_6, SGB_006__k141_8502_7, SGB_006__k141_8502_4, SGB_006__k141_4154_1, SGB_006__k141_4154_2, SGB_006__k141_43717_1, SGB_006__k141_47671_2, SGB_006__k141_47671_3, SGB_006__k141_29065_5, SGB_006__k141_38173_2, SGB_006__k141_40216_4, SGB_006__k141_42508_2, SGB_006__k141_49266_2, SGB_006__k141_9948_6, SGB_006__k141_44956_2, SGB_006__k141_49845_7, SGB_006__k141_31396_5, SGB_006__k141_31396_6